filtered-Reactions.tbl (DriesClose/Validation-PaRMMoSaHN): glutaryl-CoA degradation
Organism: an organism or community that the file does not name
22 reactions and 7 genes.

- 2 Acetyl-CoA ⇌ CoA + Acetoacetyl-CoA in the cytosol. Acetyl-CoA:acetyl-CoA C-acetyltransferase (EC 2.3.1.16, 2.3.1.9), encoded by EGBHEG_13825 or EGBHEG_24725. KEGG R00238; MetaNetX MNXR95194.
- NAD + (S)-3-Hydroxybutyryl-CoA ⇌ H+ + NADH + Acetoacetyl-CoA in the cytosol. (S)-3-Hydroxybutanoyl-CoA:NAD+ oxidoreductase (EC 1.1.1.35), encoded by EGBHEG_23535. KEGG R01975; MetaNetX MNXR100541.
- Acetyl-CoA + Butyryl-CoA ⇌ CoA + 3-Oxohexanoyl-CoA in the cytosol. butanoyl-CoA:acetyl-CoA C-butanoyltransferase (EC 2.3.1.9, 2.3.1.16), encoded by EGBHEG_13825 or EGBHEG_24725. KEGG R01177; MetaNetX MNXR95196.
- NAD + (S)-Hydroxyhexanoyl-CoA ⇌ H+ + NADH + 3-Oxohexanoyl-CoA in the cytosol. (S)-Hydroxyhexanoyl-CoA:NAD+ oxidoreductase (EC 1.1.1.35), encoded by EGBHEG_23535. KEGG R04748; MetaNetX MNXR100543.
- H+ + FAD + Glutaryl-CoA → CO2 + Crotonyl-CoA + FADH2 in the cytosol. Glutaryl-CoA:(acceptor) 2,3-oxidoreductase (decarboxylating) (EC 1.3.8.6), encoded by EGBHEG_05725 or EGBHEG_11625 or EGBHEG_14245 or EGBHEG_23550. KEGG R02487; MetaNetX MNXR100293.
- NAD + (S)-3-Hydroxyhexadecanoyl-CoA ⇌ H+ + NADH + 3-Oxopalmitoyl-CoA in the cytosol. (S)-3-Hydroxyhexadecanoyl-CoA:NAD+ oxidoreductase (EC 1.1.1.35), encoded by EGBHEG_23535. KEGG R04737; MetaNetX MNXR100548.
- NAD + (S)-3-Hydroxydodecanoyl-CoA ⇌ H+ + NADH + 3-Oxododecanoyl-CoA in the cytosol. (S)-3-Hydroxydodecanoyl-CoA:NAD+ oxidoreductase (EC 1.1.1.35), encoded by EGBHEG_23535. KEGG R04741; MetaNetX MNXR100546.
- NAD + (S)-Hydroxydecanoyl-CoA ⇌ H+ + NADH + 3-Oxodecanoyl-CoA in the cytosol. (S)-Hydroxydecanoyl-CoA:NAD+ oxidoreductase (EC 1.1.1.35), encoded by EGBHEG_23535. KEGG R04743; MetaNetX MNXR100545.
- NAD + (S)-Hydroxyoctanoyl-CoA ⇌ H+ + NADH + 3-Oxooctanoyl-CoA in the cytosol. (S)-Hydroxyoctanoyl-CoA:NAD+ oxidoreductase (EC 1.1.1.35), encoded by EGBHEG_23535. KEGG R04745; MetaNetX MNXR100544.
- NAD + 3alpha,7alpha,24-Trihydroxy-5beta-cholestanoyl-CoA ⇌ H+ + NADH + 3alpha,7alpha-Dihydroxy-5beta-24-oxocholestanoyl-CoA in the cytosol. 3alpha,7alpha,24-trihydroxy-5beta-cholestanoyl-CoA:NAD+ oxidoreductase (EC 1.1.1.35), encoded by EGBHEG_23535. KEGG R04810; MetaNetX MNXR109134.
- NAD + 3alpha,7alpha,12alpha,24-Tetrahydroxy-5beta-cholestanoyl-CoA ⇌ H+ + NADH + 3alpha,7alpha,12alpha-Trihydroxy-5beta-24-oxocholestanoyl-CoA in the cytosol. 3alpha,7alpha,12alpha,24-tetrahydroxy-5beta-cholestanoyl-CoA:NAD+ oxidoreductase (EC 1.1.1.35), encoded by EGBHEG_23535. KEGG R04812; MetaNetX MNXR109136.
- NAD + (24R,25R)-3alpha,7alpha,12alpha,24-Tetrahydroxy-5beta-cholestan-26- oyl-CoA ⇌ H+ + NADH + 3alpha,7alpha,12alpha-Trihydroxy-5beta-24-oxocholestanoyl-CoA in the cytosol. 3alpha,7alpha,12alpha,24-tetrahydroxy-5beta-cholestanoyl-CoA:NAD+ oxidoreductase (EC 1.1.1.35), encoded by EGBHEG_23535.
- NAD + (Hydroxymethylphenyl)succinyl-CoA ⇌ H+ + NADH + Benzoylsuccinyl-CoA in the cytosol. (3S)-3-Hydroxyacyl-CoA:NAD+ oxidoreductase (EC 1.1.1.35), encoded by EGBHEG_23535. KEGG R05575; MetaNetX MNXR109693.
- H+ + NADH + 3-Oxoadipyl-CoA → NAD + (3S)-3-Hydroxyadipyl-CoA in the cytosol. (S)-3-hydroxyacyl-CoA:NAD+ oxidoreductase (EC 1.1.1.35), encoded by EGBHEG_23535. KEGG R06941; MetaNetX MNXR100555.
- NAD + (S)-3-Hydroxyacyl-CoA ⇌ H+ + NADH + 3-Oxoacyl-CoA in the cytosol. (3S)-3-Hydroxyacyl-CoA:NAD+ oxidoreductase (EC 1.1.1.35), encoded by EGBHEG_23535. KEGG R01778; MetaNetX MNXR100551.
- H+ + NADH + 3-Oxotetradecanoyl-CoA → NAD + (S)-3-Hydroxytetradecanoyl-CoA in the cytosol. (S)-3-Hydroxytetradecanoyl-CoA:NAD+ oxidoreductase (EC 1.1.1.35), encoded by EGBHEG_23535. KEGG R04739; MetaNetX MNXR100547.
- NAD + 3-Hydroxy-OPC8-CoA ⇌ H+ + NADH + 3-Oxo-OPC8-CoA in the cytosol. rxn07680 (EC 1.1.1.35), encoded by EGBHEG_23535. KEGG R07890; MetaNetX MNXR111473.
- NAD + 3-Hydroxy-OPC6-CoA ⇌ H+ + NADH + 3-Oxo-OPC6-CoA in the cytosol. rxn07684 (EC 1.1.1.35), encoded by EGBHEG_23535. KEGG R07894; MetaNetX MNXR111477.
- NAD + 3-Hydroxy-OPC4-CoA ⇌ H+ + NADH + 3-Oxo-OPC4-CoA in the cytosol. rxn07688 (EC 1.1.1.35), encoded by EGBHEG_23535. KEGG R07898; MetaNetX MNXR111481.
- NAD + 3-Hydroxy-5-methylhex-4-enoyl-CoA ⇌ H+ + NADH + 5-Methyl-3-oxo-4-hexenoyl-CoA in the cytosol. 3-hydroxy-5-methylhex-4-enoyl-CoA:NAD+ oxidoreductase (EC 1.1.1.35), encoded by EGBHEG_23535. KEGG R08094; MetaNetX MNXR111673.
- NAD + (S)-3-Hydroxyoctadecanoyl-CoA → H+ + NADH + 3-Oxostearoyl-CoA in the cytosol. 3-hydroxyacyl-CoA dehydrogenase (3-oxooctadecanoyl-CoA) (EC 1.1.1.35), encoded by EGBHEG_23535.
- NAD + (2R)-3-hydroxy-2-methylpropanoate ⇌ H+ + NADH + (2S)-2-methyl-3-oxopropanoate in the cytosol. 3-Hydroxy-2-methylpropanoate:NAD+ oxidoreductase (EC 1.1.1.35), encoded by EGBHEG_23535.

Genes: EGBHEG_13825, EGBHEG_24725, EGBHEG_23535, EGBHEG_05725, EGBHEG_11625, EGBHEG_14245, EGBHEG_23550